Metabolic pathways - Paraburkholderia caribensis (part 9 of 11)
KEGG pathway bcai01100
Organism: Paraburkholderia caribensis (Prokaryotes > Bacteria > Betaproteobacteria > Paraburkholderia)
Projected from a reference pathway through KEGG orthologs, so not all of it need apply to this organism.

Further reactions:
- Heme <=> Heme O. Heme + H2O + trans,trans-Farnesyl diphosphate <=> Heme O + Diphosphate (R07411, EC 2.5.1.141). Catalysed by heme o synthase: K788_0004055.
- Heme O <=> Heme A. Heme O + H2O + 2 Acceptor <=> Heme A + 2 Reduced acceptor (R07412, EC 1.17.99.9). Catalysed by heme a synthase: K788_0004056.
- L-Proline <=> 1-Pyrroline-2-carboxylate. L-Proline + NAD+ <=> 1-Pyrroline-2-carboxylate + NADH + H+ (R01246, EC 1.5.1.1). Catalysed by 1-piperideine-2-carboxylate/1-pyrroline-2-carboxylate reductase [NAD(P)H]: K788_0008493.
- L-Proline <=> 1-Pyrroline-2-carboxylate. L-Proline + NADP+ <=> 1-Pyrroline-2-carboxylate + NADPH + H+ (R01249, EC 1.5.1.1). Catalysed by 1-piperideine-2-carboxylate/1-pyrroline-2-carboxylate reductase [NAD(P)H]: K788_0008493.
- L-Proline <=> Hydroxyproline. L-Proline + 2-Oxoglutarate + Oxygen <=> Hydroxyproline + Succinate + CO2 (R01252, EC 1.14.11.2). Catalysed by prolyl 4-hydroxylase: K788_0005774.
- Hydroxyproline <=> L-1-Pyrroline-3-hydroxy-5-carboxylate. Hydroxyproline + NAD+ <=> L-1-Pyrroline-3-hydroxy-5-carboxylate + NADH + H+ (R03291, EC 1.5.1.2). Catalysed by pyrroline-5-carboxylate reductase: K788_00024555, K788_0007054.
- Hydroxyproline <=> L-1-Pyrroline-3-hydroxy-5-carboxylate. Hydroxyproline + NADP+ <=> L-1-Pyrroline-3-hydroxy-5-carboxylate + NADPH + H+ (R03293, EC 1.5.1.2). Catalysed by pyrroline-5-carboxylate reductase: K788_00024555, K788_0007054.
- L-Proline <=> D-Proline (R01255, EC 5.1.1.4). Catalysed by proline racemase: K788_0007262, K788_0008494.
- alpha-D-Ribose 1-phosphate <=> D-Ribose 5-phosphate (R01057, EC 5.4.2.2). Catalysed by phosphomannomutase / phosphoglucomutase: K788_0007857.
- UMP <=> UTP. UTP + H2O <=> UMP + Diphosphate (R00662, EC 3.6.1.-). Catalysed by nucleoside triphosphate pyrophosphatase: K788_0006647.
- UMP <=> Uridine. UMP + H2O <=> Uridine + Orthophosphate (R00963, EC 3.1.3.5). Catalysed by 5'-nucleotidase: K788_0008404; 5'/3'-nucleotidase: K788_0006249, K788_0007957.
- UMP <=> Uracil. UMP + Diphosphate <=> Uracil + 5-Phospho-alpha-D-ribose 1-diphosphate (R00966, EC 2.4.2.9). Catalysed by uracil phosphoribosyltransferase: K788_0006657; pyrimidine operon attenuation protein / uracil phosphoribosyltransferase: K788_0007815.
- Thiamin diphosphate <=> Thiamin monophosphate. Thiamin diphosphate + H2O <=> Thiamin monophosphate + Orthophosphate (R00615, EC 3.6.1.-). Catalysed by ribosome biogenesis GTPase / thiamine phosphate phosphatase: K788_0003413.
- Thiamin diphosphate <=> Thiamin triphosphate. Thiamin diphosphate + ADP <=> Thiamin triphosphate + AMP (R11319, EC 2.7.4.3). Catalysed by adenylate kinase: K788_0005952.
- 1-Phosphatidyl-D-myo-inositol <=> Inositol 1-phosphate. 1-Phosphatidyl-D-myo-inositol + H2O <=> Inositol 1-phosphate + 1,2-Diacyl-sn-glycerol (R03332, EC 3.1.4.3). Catalysed by phospholipase C: K788_0005041, K788_0005693, K788_0005762, K788_0006458.
- Inositol 1-phosphate <=> myo-Inositol. Inositol 1-phosphate + H2O <=> myo-Inositol + Orthophosphate (R01185, EC 3.1.3.25). Catalysed by myo-inositol-1(or 4)-monophosphatase: K788_0000463, K788_0003708.
- myo-Inositol <=> 2,4,6/3,5-Pentahydroxycyclohexanone. myo-Inositol + NAD+ <=> 2,4,6/3,5-Pentahydroxycyclohexanone + NADH + H+ (R01183, EC 1.1.1.18). Catalysed by myo-inositol 2-dehydrogenase / D-chiro-inositol 1-dehydrogenase: K788_0005661, K788_0005662.
- 2,4,6/3,5-Pentahydroxycyclohexanone <=> 3D-3,5/4-Trihydroxycyclohexane-1,2-dione. 2,4,6/3,5-Pentahydroxycyclohexanone <=> 3D-3,5/4-Trihydroxycyclohexane-1,2-dione + H2O (R02782, EC 4.2.1.44). Catalysed by inosose dehydratase: K788_0005654.
- 3D-3,5/4-Trihydroxycyclohexane-1,2-dione <=> 5-Deoxy-D-glucuronate. 3D-3,5/4-Trihydroxycyclohexane-1,2-dione + H2O <=> 5-Deoxy-D-glucuronate (R08603, EC 3.7.1.22). Catalysed by 3D-(3,5/4)-trihydroxycyclohexane-1,2-dione acylhydrolase (decyclizing): K788_0005655.
- 5-Deoxy-D-glucuronate <=> 2-Deoxy-5-keto-D-gluconic acid (R08503, EC 5.3.1.30). Catalysed by 5-deoxy-glucuronate isomerase: K788_0005653.
- Menaquinone <=> Menaquinol. Menaquinone + H+ + NADH <=> Menaquinol + NAD+ (R02964, EC 1.6.5.2). Catalysed by NAD(P)H dehydrogenase (quinone): K788_0000556, K788_0001617, K788_0006237; NAD(P)H dehydrogenase (quinone): K788_0001128, K788_0003212, K788_0005200, K788_0006418, K788_0007214; NAD(P)H dehydrogenase (quinone): K788_0002971.
- 4-Hydroxybenzaldehyde <=> 4-Cresol. 4-Cresol + 4 Oxidized azurin + H2O <=> 4-Hydroxybenzaldehyde + 4 Reduced azurin + 4 H+ (R02675, EC 1.17.9.1). Catalysed by 4-cresol dehydrogenase (hydroxylating) flavoprotein subunit: K788_0002432.
- 4-Hydroxybenzoate <=> 3,4-Dihydroxybenzoate. 4-Hydroxybenzoate + Oxygen + NADPH + H+ <=> 3,4-Dihydroxybenzoate + NADP+ + H2O (R01298, EC 1.14.13.2). Catalysed by p-hydroxybenzoate 3-monooxygenase: K788_0006322, K788_0007693.
- 2-Polyprenyl-6-methoxyphenol <=> 2-Polyprenyl-6-methoxy-1,4-benzoquinone. 2-Polyprenyl-6-methoxyphenol + Oxygen <=> 2-Polyprenyl-6-methoxy-1,4-benzoquinone + H2O (R08773, EC 1.14.13.-). Catalysed by 2-octaprenyl-6-methoxyphenol hydroxylase: K788_0004802.
- 2-Polyprenyl-6-methoxy-1,4-benzoquinone <=> 2-Polyprenyl-3-methyl-6-methoxy-1,4-benzoquinone. 2-Polyprenyl-6-methoxy-1,4-benzoquinone + S-Adenosyl-L-methionine <=> 2-Polyprenyl-3-methyl-6-methoxy-1,4-benzoquinone + S-Adenosyl-L-homocysteine (R08774). Catalysed by demethylmenaquinone methyltransferase / 2-methoxy-6-polyprenyl-1,4-benzoquinol methylase: K788_0008398.
- 2-Polyprenyl-3-methyl-6-methoxy-1,4-benzoquinone <=> 2-Polyprenyl-3-methyl-5-hydroxy-6-methoxy-1,4-benzoquinone. 2-Polyprenyl-3-methyl-6-methoxy-1,4-benzoquinone + Reduced acceptor + Oxygen <=> 2-Polyprenyl-3-methyl-5-hydroxy-6-methoxy-1,4-benzoquinone + Acceptor + H2O (R08775, EC 1.14.13.-). Catalysed by 3-demethoxyubiquinol 3-hydroxylase: K788_0006806.
- Links Ubiquinol and Ubiquinone. 2 Ubiquinol + Oxygen + 4 H+ <=> 2 Ubiquinone + 2 H2O + 4 H+ (R11325, EC 7.1.1.7). Catalysed by cytochrome bd ubiquinol oxidase subunit I: K788_0001334, K788_0004040, K788_0007068, K788_0007575, K788_0008265; cytochrome bd ubiquinol oxidase subunit II: K788_0001335, K788_0004041, K788_0006180, K788_0007069, K788_0007576, K788_0008264.
- Links Ubiquinol and Ubiquinone. 2 Ubiquinol + Oxygen + 8 H+ <=> 2 Ubiquinone + 2 H2O + 8 H+ (R11335, EC 7.1.1.3). Catalysed by cytochrome o ubiquinol oxidase subunit II: K788_0001196, K788_0005223, K788_0006402; cytochrome o ubiquinol oxidase subunit I: K788_0001197, K788_0005224, K788_0006401.
- meso-2,6-Diaminoheptanedioate <=> UDP-N-acetylmuramoyl-L-alanyl-gamma-D-glutamyl-meso-2,6-diaminopimelate. ATP + UDP-N-acetylmuramoyl-L-alanyl-D-glutamate + meso-2,6-Diaminoheptanedioate <=> ADP + Orthophosphate + UDP-N-acetylmuramoyl-L-alanyl-gamma-D-glutamyl-meso-2,6-diaminopimelate (R02788, EC 6.3.2.13). Catalysed by UDP-N-acetylmuramoyl-L-alanyl-D-glutamate--2,6-diaminopimelate ligase: K788_0006811.
- UDP-N-acetylmuramoyl-L-alanyl-gamma-D-glutamyl-meso-2,6-diaminopimelate <=> UDP-N-acetylmuramoyl-L-alanyl-D-glutamyl-6-carboxy-L-lysyl-D-alanyl-D-alanine. ATP + UDP-N-acetylmuramoyl-L-alanyl-gamma-D-glutamyl-meso-2,6-diaminopimelate + D-Alanyl-D-alanine <=> ADP + Orthophosphate + UDP-N-acetylmuramoyl-L-alanyl-D-glutamyl-6-carboxy-L-lysyl-D-alanyl-D-alanine (R04617, EC 6.3.2.10). Catalysed by UDP-N-acetylmuramoyl-tripeptide--D-alanyl-D-alanine ligase: K788_0006812.
- UDP-N-acetylmuramoyl-L-alanyl-D-glutamyl-6-carboxy-L-lysyl-D-alanyl-D-alanine <=> Undecaprenyl-diphospho-N-acetylmuramoyl-L-alanyl-D-glutamyl-meso-2,6-diaminopimeloyl-D-alanyl-D-alanine. UDP-N-acetylmuramoyl-L-alanyl-D-glutamyl-6-carboxy-L-lysyl-D-alanyl-D-alanine + di-trans,poly-cis-Undecaprenyl phosphate <=> UMP + Undecaprenyl-diphospho-N-acetylmuramoyl-L-alanyl-D-glutamyl-meso-2,6-diaminopimeloyl-D-alanyl-D-alanine (R05630, EC 2.7.8.13). Catalysed by phospho-N-acetylmuramoyl-pentapeptide-transferase: K788_0006813.
- Undecaprenyl-diphospho-N-acetylmuramoyl-L-alanyl-D-glutamyl-meso-2,6-diaminopimeloyl-D-alanyl-D-alanine <=> Undecaprenyl-diphospho-N-acetylmuramoyl-(N-acetylglucosamine)-L-alanyl-D-glutamyl-meso-2,6-diaminopimeloyl-D-alanyl-D-alanine. Undecaprenyl-diphospho-N-acetylmuramoyl-L-alanyl-D-glutamyl-meso-2,6-diaminopimeloyl-D-alanyl-D-alanine + UDP-N-acetyl-alpha-D-glucosamine <=> Undecaprenyl-diphospho-N-acetylmuramoyl-(N-acetylglucosamine)-L-alanyl-D-glutamyl-meso-2,6-diaminopimeloyl-D-alanyl-D-alanine + UDP (R05032, EC 2.4.1.227). Catalysed by UDP-N-acetylglucosamine--N-acetylmuramyl-(pentapeptide) pyrophosphoryl-undecaprenol N-acetylglucosamine transferase: K788_0006816.
- Sucrose <=> D-Glucose + D-Fructose. Sucrose + H2O <=> D-Fructose + D-Glucose (R00801, EC 3.2.1.20). Catalysed by alpha-glucosidase: K788_0004736, K788_0005736.
- alpha,alpha-Trehalose <=> D-Glucose. alpha,alpha-Trehalose + H2O <=> 2 D-Glucose (R00010, EC 3.2.1.28). Catalysed by alpha,alpha-trehalase: K788_0006101.
- UDP-glucose <=> alpha,alpha'-Trehalose 6-phosphate. UDP-glucose + alpha-D-Glucose 6-phosphate <=> UDP + alpha,alpha'-Trehalose 6-phosphate (R02737, EC 2.4.1.15). Catalysed by trehalose 6-phosphate synthase: K788_0004471, K788_0005576, K788_0006570.
- alpha,alpha'-Trehalose 6-phosphate <=> alpha,alpha-Trehalose. alpha,alpha'-Trehalose 6-phosphate + H2O <=> alpha,alpha-Trehalose + Orthophosphate (R02778, EC 3.1.3.12). Catalysed by trehalose 6-phosphate phosphatase: K788_0005575.
- UDP-glucose <=> Cellulose. UDP-glucose + Cellulose <=> UDP + Cellulose (R02889, EC 2.4.1.12). Catalysed by cellulose synthase (UDP-forming): K788_0002764.
- Cellobiose <=> D-Glucose. Cellobiose + H2O <=> 2 D-Glucose (R00306, EC 3.2.1.21). Catalysed by beta-glucosidase: K788_0002928.
- Cellodextrin <=> Cellobiose. Cellodextrin + (n-2) H2O <=> (n-2) D-Glucose + Cellobiose (R02887, EC 3.2.1.21). Catalysed by beta-glucosidase: K788_0002928.
- beta-D-Glucoside <=> D-Glucose. beta-D-Glucoside + H2O <=> D-Glucose + ROH (R03527, EC 3.2.1.21). Catalysed by beta-glucosidase: K788_0002928.
- D-Glucuronolactone <=> D-Glucarate. D-Glucuronolactone + NAD+ + 2 H2O <=> D-Glucarate + NADH + H+ (R02957, EC 1.2.1.3). Catalysed by aldehyde dehydrogenase (NAD+): K788_0001146, K788_0001687, K788_0001842, K788_0002284, K788_0003847, K788_0004674, K788_0005153, K788_0005291, K788_0005310, K788_0005927, K788_0006283, K788_0006540, K788_0007870, K788_0008258.
- D-Glucarate <=> 5-Dehydro-4-deoxy-D-glucarate. D-Glucarate <=> 5-Dehydro-4-deoxy-D-glucarate + H2O (R02752, EC 4.2.1.40). Catalysed by glucarate dehydratase: K788_0007457.
- 5-Dehydro-4-deoxy-D-glucarate <=> 2,5-Dioxopentanoate. 5-Dehydro-4-deoxy-D-glucarate <=> 2,5-Dioxopentanoate + H2O + CO2 (R02279, EC 4.2.1.41). Catalysed by 5-dehydro-4-deoxyglucarate dehydratase: K788_0007458.
- 5-Dehydro-4-deoxy-D-glucarate <=> 2-Hydroxy-3-oxopropanoate. 5-Dehydro-4-deoxy-D-glucarate <=> Pyruvate + 2-Hydroxy-3-oxopropanoate (R02754, EC 4.1.2.20). Catalysed by 2-dehydro-3-deoxyglucarate aldolase: K788_0003499, K788_0007454.
- D-Glucarate <=> 2-Dehydro-3-deoxy-D-glucarate. D-Glucarate <=> 2-Dehydro-3-deoxy-D-glucarate + H2O (R08056, EC 4.2.1.40). Catalysed by glucarate dehydratase: K788_0007457.
- 2-Dehydro-3-deoxy-L-arabinonate <=> 2,5-Dioxopentanoate. 2-Dehydro-3-deoxy-L-arabinonate <=> 2,5-Dioxopentanoate + H2O (R02278, EC 4.2.1.43). Catalysed by 2-keto-3-deoxy-L-arabinonate dehydratase: K788_0005071, K788_0008592.
- L-Arabinose <=> L-Arabinono-1,4-lactone. L-Arabinose + NAD+ <=> L-Arabinono-1,4-lactone + NADH + H+ (R01757, EC 1.1.1.376). Catalysed by L-arabinose 1-dehydrogenase: K788_0000802.
- L-Arabinono-1,4-lactone <=> L-Arabinonate. L-Arabinono-1,4-lactone + H2O <=> L-Arabinonate (R02526, EC 3.1.1.15). Catalysed by L-arabinonolactonase: K788_0006881.
- L-Arabinonate <=> 2-Dehydro-3-deoxy-L-arabinonate. L-Arabinonate <=> 2-Dehydro-3-deoxy-L-arabinonate + H2O (R02522, EC 4.2.1.25). Catalysed by L-arabonate dehydrase: K788_0000801, K788_0005074, K788_0008591.
- L-Arabinose <=> L-Arabinono-1,4-lactone. L-Arabinose + NADP+ <=> L-Arabinono-1,4-lactone + NADPH + H+ (R10787, EC 1.1.1.376). Catalysed by L-arabinose 1-dehydrogenase: K788_0000802.
- O-Succinyl-L-homoserine <=> L-Homocysteine. O-Succinyl-L-homoserine + Hydrogen sulfide <=> L-Homocysteine + Succinate (R01288, EC 2.5.1.-). Catalysed by O-succinylhomoserine sulfhydrylase: K788_0000974.
- Toluate <=> cis-1,2-Dihydroxy-4-methylcyclohexa-3,5-diene-1-carboxylate. Toluate + Oxygen + NADPH + H+ <=> cis-1,2-Dihydroxy-4-methylcyclohexa-3,5-diene-1-carboxylate + NADP+ (R05291, EC 1.14.12.-). Catalysed by benzoate/toluate 1,2-dioxygenase subunit alpha: K788_0005749; benzoate/toluate 1,2-dioxygenase subunit beta: K788_0005750; benzoate/toluate 1,2-dioxygenase reductase component: K788_0005751.
- cis-1,2-Dihydroxy-4-methylcyclohexa-3,5-diene-1-carboxylate <=> 4-Methylcatechol. cis-1,2-Dihydroxy-4-methylcyclohexa-3,5-diene-1-carboxylate + NADP+ <=> 4-Methylcatechol + CO2 + NADPH + H+ (R05293, EC 1.3.1.67). Catalysed by dihydroxycyclohexadiene carboxylate dehydrogenase: K788_0005752.
- Indole-3-acetaldehyde <=> Indole-3-acetate. Indole-3-acetaldehyde + NAD+ + H2O <=> Indole-3-acetate + NADH + H+ (R02678, EC 1.2.1.3). Catalysed by aldehyde dehydrogenase (NAD+): K788_0001146, K788_0001687, K788_0001842, K788_0002284, K788_0003847, K788_0004674, K788_0005153, K788_0005291, K788_0005310, K788_0005927, K788_0006283, K788_0006540, K788_0007870, K788_0008258.
- (Indol-3-yl)acetamide <=> Indole-3-acetate. (Indol-3-yl)acetamide + H2O <=> Indole-3-acetate + Ammonia (R03096, EC 3.5.1.4, 3.5.1.-). Catalysed by amidase: K788_0000572, K788_0000634, K788_0001362, K788_0003140, K788_0003198, K788_0003937, K788_0004231, K788_0004238, K788_0005132, K788_0008033, K788_0008255; indoleacetamide hydrolase: K788_0007615.
- (Indol-3-yl)acetamide <=> 3-Indoleacetonitrile. (Indol-3-yl)acetamide <=> 3-Indoleacetonitrile + H2O (R04020, EC 4.2.1.84). Catalysed by nitrile hydratase subunit alpha: K788_0005341; nitrile hydratase subunit beta: K788_0005342.
- 3-Indoleacetonitrile <=> Indole-3-acetate. 3-Indoleacetonitrile + 2 H2O <=> Indole-3-acetate + Ammonia (R03093, EC 3.5.5.1). Catalysed by nitrilase: K788_0001181, K788_0003234.
- Benzoyl-CoA <=> Benzoate. ATP + Benzoate + CoA <=> AMP + Diphosphate + Benzoyl-CoA (R01422, EC 6.2.1.25). Catalysed by benzoate-CoA ligase: K788_0006461.
- 4-Hydroxybenzoyl-CoA <=> 4-Hydroxybenzoate. 4-Hydroxybenzoyl-CoA + H2O <=> 4-Hydroxybenzoate + CoA (R01301, EC 3.1.2.23). Catalysed by 4-hydroxybenzoyl-CoA thioesterase: K788_0001054.
- Phenylacetyl-CoA <=> Phenylacetic acid. Phenylacetyl-CoA + H2O <=> Phenylacetic acid + CoA (R09840, EC 3.1.2.-). Catalysed by acyl-CoA thioesterase: K788_0002677.
- 3-Oxoadipyl-CoA <=> 3-Oxoadipate. Succinyl-CoA + 3-Oxoadipate <=> Succinate + 3-Oxoadipyl-CoA (R02990, EC 2.8.3.6). Catalysed by 3-oxoadipate CoA-transferase, alpha subunit: K788_0007694; 3-oxoadipate CoA-transferase, beta subunit: K788_0007695.
- 3-Oxoadipate <=> 2-Maleylacetate. 3-Oxoadipate + NAD+ <=> 2-Maleylacetate + NADH + H+ (R02988, EC 1.3.1.32). Catalysed by maleylacetate reductase: K788_0000212, K788_0005292.
- 3-Oxoadipate <=> 2-Maleylacetate. 3-Oxoadipate + NADP+ <=> 2-Maleylacetate + NADPH + H+ (R02989, EC 1.3.1.32). Catalysed by maleylacetate reductase: K788_0000212, K788_0005292.
- 3,4-Dihydroxyphenylacetaldehyde <=> 3,4-Dihydroxyphenylacetate. 3,4-Dihydroxyphenylacetaldehyde + NAD+ + H2O <=> 3,4-Dihydroxyphenylacetate + NADH + H+ (R03300, EC 1.2.1.39). Catalysed by phenylacetaldehyde dehydrogenase: K788_0000147.
- L-Formylkynurenine <=> Formylanthranilate. L-Formylkynurenine + H2O <=> Formylanthranilate + L-Alanine (R03936, EC 3.7.1.3). Catalysed by kynureninase: K788_0005982.
- Formylanthranilate <=> Anthranilate. Formylanthranilate + H2O <=> Formate + Anthranilate (R00988, EC 3.5.1.9). Catalysed by arylformamidase: K788_0005981.
- Anthranilate <=> L-Kynurenine. L-Kynurenine + H2O <=> Anthranilate + L-Alanine (R00987, EC 3.7.1.3). Catalysed by kynureninase: K788_0005982.
- 3-Hydroxyanthranilate <=> Cinnavalininate. 2 3-Hydroxyanthranilate + 4 Oxygen <=> Cinnavalininate + 2 Superoxide + 2 Hydrogen peroxide + 2 H+ (R02670, EC 1.11.1.21, 1.11.1.6). Catalysed by catalase: K788_0001252, K788_0003240, K788_0004591, K788_0004835, K788_0005286, K788_0006345, K788_0007021; catalase-peroxidase: K788_0001921.
- Nicotinate D-ribonucleotide <=> Nicotinate. Nicotinate D-ribonucleotide + Diphosphate + ADP + Orthophosphate <=> Nicotinate + 5-Phospho-alpha-D-ribose 1-diphosphate + ATP + H2O + H+ (R01724, EC 6.3.4.21). Catalysed by nicotinate phosphoribosyltransferase: K788_0005522.
- Nicotinate <=> Nicotinamide. Nicotinamide + H2O <=> Nicotinate + Ammonia (R01268, EC 3.5.1.19). Catalysed by nicotinamidase/pyrazinamidase: K788_00022555.
- Nicotinate D-ribonucleotide <=> Deamino-NAD+. Deamino-NAD+ + H2O <=> AMP + Nicotinate D-ribonucleotide (R03004, EC 3.6.1.22). Catalysed by NAD+ diphosphatase: K788_0005501.
- Nicotinate D-ribonucleotide <=> Nicotinate D-ribonucleoside. Nicotinate D-ribonucleotide + H2O <=> Nicotinate D-ribonucleoside + Orthophosphate (R03346, EC 3.1.3.5). Catalysed by 5'-nucleotidase: K788_0008404; 5'/3'-nucleotidase: K788_0006249, K788_0007957.
- NAD+ <=> NADP+. ATP + NAD+ <=> ADP + NADP+ (R00104, EC 2.7.1.23). Catalysed by NAD+ kinase: K788_0004855.
- NAD+ <=> NADP+. NADPH + NAD+ + H+ <=> NADP+ + NADH + H+ (R13176, EC 7.1.1.1). Catalysed by proton-translocating NAD(P)+ transhydrogenase subunit alpha: K788_0004812, K788_0004813; proton-translocating NAD(P)+ transhydrogenase subunit beta: K788_0004814.
- dGDP <=> dGTP. dGTP + Pyruvate <=> dGDP + Phosphoenolpyruvate (R01858, EC 2.7.1.40). Catalysed by pyruvate kinase: K788_0006731.
- dGDP <=> dGMP. ATP + dGMP <=> ADP + dGDP (R02090, EC 2.7.4.8). Catalysed by guanylate kinase: K788_0003292.
- dCDP <=> dCMP. ATP + dCMP <=> ADP + dCDP (R01665, EC 2.7.4.25). Catalysed by CMP/dCMP kinase: K788_0003381.
- Links Enzyme N6-(lipoyl)lysine + 4-Methyl-2-oxopentanoate and [Dihydrolipoyllysine-residue (2-methylpropanoyl)transferase] S-(3-methylbutanoyl)dihydrolipoyllysine. 4-Methyl-2-oxopentanoate + Enzyme N6-(lipoyl)lysine <=> [Dihydrolipoyllysine-residue (2-methylpropanoyl)transferase] S-(3-methylbutanoyl)dihydrolipoyllysine + CO2 (R01702, EC 1.2.4.4). Catalysed by 2-oxoisovalerate dehydrogenase E1 component subunit alpha: K788_0004299; 2-oxoisovalerate dehydrogenase E1 component subunit beta: K788_0004300.
- L-Alanine <=> Pyruvate. L-Alanine + NAD+ + H2O <=> Pyruvate + Ammonia + NADH + H+ (R00396, EC 1.4.1.1). Catalysed by alanine dehydrogenase: K788_0006029.
- L-Alanine <=> L-Aspartate. L-Aspartate <=> L-Alanine + CO2 (R00397, EC 4.1.1.12). Catalysed by aspartate 4-decarboxylase: K788_0004943.
- L-Alanine <=> D-Alanine (R00401, EC 5.1.1.1). Catalysed by alanine racemase: K788_0003754.
- (1R,6S)-1,6-Dihydroxycyclohexa-2,4-diene-1-carboxylate <=> Benzoate. Benzoate + NADPH + H+ + Oxygen <=> (1R,6S)-1,6-Dihydroxycyclohexa-2,4-diene-1-carboxylate + NADP+ (R05622, EC 1.14.12.10). Catalysed by benzoate/toluate 1,2-dioxygenase subunit alpha: K788_0005749; benzoate/toluate 1,2-dioxygenase subunit beta: K788_0005750; benzoate/toluate 1,2-dioxygenase reductase component: K788_0005751.
- Formylmethanofuran <=> Formate. Formylmethanofuran + H2O <=> Formate + Methanofuran (R08060, EC 1.2.7.12). Catalysed by formylmethanofuran dehydrogenase subunit A: K788_0001569, K788_0007402; formylmethanofuran dehydrogenase subunit B: K788_0001568, K788_0007401; formylmethanofuran dehydrogenase subunit C: K788_0001571, K788_0007404.
- Formate <=> CO2. Formate + NAD+ <=> H+ + CO2 + NADH (R00519, EC 1.17.1.9). Catalysed by formate dehydrogenase: K788_0003204; formate dehydrogenase major subunit: K788_00027060, K788_0003363, K788_0005357; formate dehydrogenase iron-sulfur subunit: K788_0003364, K788_0005358; formate dehydrogenase subunit delta: K788_0003362; formate dehydrogenase subunit gamma: K788_0003365, K788_0005359.
- Formyl-CoA <=> Oxalyl-CoA. Oxalyl-CoA <=> Formyl-CoA + CO2 (R01908, EC 4.1.1.8). Catalysed by oxalyl-CoA decarboxylase: K788_0005250.
- Formyl-CoA + Oxalate <=> Oxalyl-CoA + Formate. Formyl-CoA + Oxalate <=> Formate + Oxalyl-CoA (R07290, EC 2.8.3.16). Catalysed by formyl-CoA transferase: K788_0005251, K788_0005254, K788_0005304.
- 5,10-Methenyltetrahydromethanopterin <=> 5,10-Methylenetetrahydromethanopterin. 5,10-Methylenetetrahydromethanopterin + NADP+ <=> 5,10-Methenyltetrahydromethanopterin + NADPH (R08059, EC 1.5.1.-). Catalysed by methylene-tetrahydromethanopterin dehydrogenase: K788_0001554, K788_0008556.
- 4-Guanidinobutanamide <=> 4-Guanidinobutanoate. 4-Guanidinobutanamide + H2O <=> 4-Guanidinobutanoate + Ammonia (R03180, EC 3.5.1.4). Catalysed by amidase: K788_0000572, K788_0000634, K788_0001362, K788_0003140, K788_0003198, K788_0003937, K788_0004231, K788_0004238, K788_0005132, K788_0008033, K788_0008255.
- 4-Guanidinobutanoate <=> 4-Aminobutanoate. 4-Guanidinobutanoate + H2O <=> 4-Aminobutanoate + Urea (R01990, EC 3.5.3.7). Catalysed by guanidinobutyrase: K788_0008470.
- L-Arginine <=> D-Arginine (R00567, EC 5.1.1.10). Catalysed by amino-acid racemase: K788_0006535.
- L-Arginine <=> Octopine. Octopine + H2O + Acceptor <=> L-Arginine + Pyruvate + Reduced acceptor (R12707). Catalysed by octopine oxidase subunit A: K788_0001641; octopine oxidase subunit B: K788_0001639.
- Indole <=> L-Tryptophan. L-Serine + Indole <=> L-Tryptophan + H2O (R00674, EC 4.2.1.20). Catalysed by tryptophan synthase alpha chain: K788_0000968; tryptophan synthase beta chain: K788_0000966.
- 3-Dehydroshikimate <=> Shikimate. Shikimate + PQQ <=> 3-Dehydroshikimate + PQQH2 (R02415, EC 1.1.5.8). Catalysed by quinate dehydrogenase (quinone): K788_0002020.
- Pyridoxal phosphate <=> Pyridoxamine phosphate. Pyridoxamine phosphate + H2O + Oxygen <=> Pyridoxal phosphate + Ammonia + Hydrogen peroxide (R00277, EC 1.4.3.5). Catalysed by pyridoxamine 5'-phosphate oxidase: K788_0005974.
- Pyridoxamine phosphate <=> Pyridoxamine. ATP + Pyridoxamine <=> ADP + Pyridoxamine phosphate (R02493, EC 2.7.1.35). Catalysed by pyridoxine kinase: K788_0002323.
- D-Gluconic acid <=> D-Glucono-1,5-lactone. D-Glucono-1,5-lactone + H2O <=> D-Gluconic acid (R01519, EC 3.1.1.17). Catalysed by gluconolactonase: K788_0001706, K788_0007678.
- D-Glucono-1,5-lactone <=> D-Glucose. D-Glucose + Quinone <=> D-Glucono-1,5-lactone + Hydroquinone (R00305, EC 1.1.5.9). Catalysed by glucose dehydrogenase: K788_0000992.
- D-Glucono-1,5-lactone <=> beta-D-Glucose. beta-D-Glucose + NAD+ <=> D-Glucono-1,5-lactone + NADH + H+ (R01520, EC 1.1.1.47). Catalysed by glucose 1-dehydrogenase: K788_0000528.
- D-Glucono-1,5-lactone <=> beta-D-Glucose. beta-D-Glucose + NADP+ <=> D-Glucono-1,5-lactone + NADPH + H+ (R01521, EC 1.1.1.47). Catalysed by glucose 1-dehydrogenase: K788_0000528.
- D-Glucono-1,5-lactone <=> D-Glucose. D-Glucose + Ubiquinone <=> D-Glucono-1,5-lactone + Ubiquinol (R06620, EC 1.1.5.2). Catalysed by quinoprotein glucose dehydrogenase: K788_00010380.
- D-Gluconic acid <=> 6-Phospho-D-gluconate. ATP + D-Gluconic acid <=> ADP + 6-Phospho-D-gluconate (R01737, EC 2.7.1.12). Catalysed by gluconokinase: K788_0003119, K788_0006917.
- 2-Dehydro-3-deoxy-D-gluconate <=> (4S)-4,6-Dihydroxy-2,5-dioxohexanoate. 2-Dehydro-3-deoxy-D-gluconate + NAD+ <=> (4S)-4,6-Dihydroxy-2,5-dioxohexanoate + NADH + H+ (R01542, EC 1.1.1.127). Catalysed by 2-dehydro-3-deoxy-D-gluconate 5-dehydrogenase: K788_0008434.
- O-Phospho-L-serine <=> L-Cysteine. O-Phospho-L-serine + Hydrogen sulfide <=> L-Cysteine + Orthophosphate (R07274, EC 2.5.1.47). Catalysed by cysteine synthase: K788_0001396.
- Thymine <=> Thymidine. Thymidine + Orthophosphate <=> Thymine + 2-Deoxy-D-ribose 1-phosphate (R01570, EC 2.4.2.2). Catalysed by purine/pyrimidine-nucleoside phosphorylase: K788_0001632.
- dTTP <=> dTMP. dTTP + H2O <=> dTMP + Diphosphate (R11323, EC 3.6.1.-). Catalysed by nucleoside triphosphate pyrophosphatase: K788_0006647.
- Thymidine <=> dTMP. dTMP + H2O <=> Thymidine + Orthophosphate (R01569, EC 3.1.3.5). Catalysed by 5'-nucleotidase: K788_0008404; 5'/3'-nucleotidase: K788_0006249, K788_0007957.
- 7,8-Diaminononanoate <=> 8-Amino-7-(carboxyamino)nonanoate. 7,8-Diaminononanoate + CO2 <=> 8-Amino-7-(carboxyamino)nonanoate (R12933, EC 6.3.3.3). Catalysed by dethiobiotin synthetase: K788_0004152.
- 3-Hydroxypimeloyl-CoA <=> 3-Oxopimeloyl-CoA. 3-Hydroxypimeloyl-CoA + NAD+ <=> 3-Oxopimeloyl-CoA + NADH + H+ (R05305, EC 1.1.1.35). Catalysed by 3-hydroxyacyl-CoA dehydrogenase: K788_0001782, K788_0004449, K788_0008385.
- 3-Oxopimeloyl-CoA <=> Glutaryl-CoA. 3-Oxopimeloyl-CoA + CoA <=> Glutaryl-CoA + Acetyl-CoA (R05586, EC 2.3.1.16). Catalysed by acetyl-CoA acyltransferase: K788_0001075, K788_0008384.
- Biotin <=> Biotinyl-5'-AMP. ATP + Biotin <=> Diphosphate + Biotinyl-5'-AMP (R01074, EC 6.3.4.15). Catalysed by BirA family transcriptional regulator, biotin operon repressor / biotin---[acetyl-CoA-carboxylase] ligase: K788_0004116.
- Biotinyl-5'-AMP <=> Holo-[carboxylase]. Biotinyl-5'-AMP + Apo-[carboxylase] <=> AMP + Holo-[carboxylase] (R05145, EC 6.3.4.15). Catalysed by BirA family transcriptional regulator, biotin operon repressor / biotin---[acetyl-CoA-carboxylase] ligase: K788_0004116.
- (S)-Allantoin <=> (R)(-)-Allantoin (R03925, EC 5.1.99.3). Catalysed by allantoin racemase: K788_0003829.
- (S)-Ureidoglycolate <=> Urea. (S)-Ureidoglycolate <=> Glyoxylate + Urea (R00776, EC 4.3.2.3). Catalysed by ureidoglycolate lyase: K788_0003833, K788_0006899.
- Urea <=> Urea-1-carboxylate. ATP + Urea + HCO3- <=> ADP + Orthophosphate + Urea-1-carboxylate (R00774, EC 6.3.4.6). Catalysed by urea/guanidine carboxylase: K788_0006386.
- Urea-1-carboxylate <=> CO2. Urea-1-carboxylate + H2O <=> 2 CO2 + 2 Ammonia (R00005, EC 3.5.1.54). Catalysed by allophanate hydrolase: K788_0006385.
- Urea <=> HCO3-. Urea + 2 H2O <=> HCO3- + 2 Ammonia (R13420, EC 3.5.1.5). Catalysed by urease subunit alpha: K788_0008342; urease subunit beta: K788_0008343; urease subunit gamma: K788_0008344.
- HCO3- <=> CO2. HCO3- + H+ <=> CO2 + H2O (R10092, EC 4.2.1.1). Catalysed by carbonic anhydrase: K788_0000040, K788_0003232, K788_0004143, K788_0004309, K788_0004342, K788_0004557, K788_0005206.
- alpha-Maltose 1-phosphate <=> Amylose. alpha-Maltose 1-phosphate + Amylose(n) <=> Orthophosphate + Amylose(n+2) (R09994, EC 2.4.99.16). Catalysed by starch synthase (maltosyl-transferring): K788_0000988.
- Starch <=> Dextrin. Starch <=> Dextrin + Maltose (R02112, EC 3.2.1.1). Catalysed by maltose alpha-D-glucosyltransferase / alpha-amylase: K788_0000987, K788_0004737.
- Maltodextrin <=> Maltose. Maltodextrin + H2O <=> Maltose (R11262, EC 3.2.1.1). Catalysed by maltose alpha-D-glucosyltransferase / alpha-amylase: K788_0000987, K788_0004737.
- Maltose <=> D-Glucose. Maltose + H2O <=> 2 D-Glucose (R00028, EC 3.2.1.20). Catalysed by alpha-glucosidase: K788_0004736, K788_0005736.
- Maltose <=> alpha,alpha-Trehalose (R01557, EC 5.4.99.16). Catalysed by maltose alpha-D-glucosyltransferase / alpha-amylase: K788_0000987, K788_0004737.
- Maltose <=> D-Glucose. Amylose + n D-Glucose <=> n Maltose (R05196, EC 2.4.1.25). Catalysed by 4-alpha-glucanotransferase: K788_0000983.
- Tetrahydrobiopterin <=> 4a-Hydroxytetrahydrobiopterin. L-Phenylalanine + Tetrahydrobiopterin + Oxygen <=> L-Tyrosine + 4a-Hydroxytetrahydrobiopterin (R07211, EC 1.14.16.1). Catalysed by phenylalanine-4-hydroxylase: K788_0003598.
- 4a-Hydroxytetrahydrobiopterin <=> Dihydrobiopterin. 4a-Hydroxytetrahydrobiopterin <=> Dihydrobiopterin + H2O (R04734, EC 4.2.1.96). Catalysed by 4a-hydroxytetrahydrobiopterin dehydratase: K788_0003597, K788_0008554.
- Tetrahydrobiopterin <=> 7,8-Dihydrobiopterin. Tetrahydrobiopterin + NADP+ <=> 7,8-Dihydrobiopterin + NADPH + H+ (R11765, EC 1.5.1.3). Catalysed by dihydrofolate reductase: K788_0003418.
- O-Acetyl-L-serine <=> S-Sulfo-L-cysteine. O-Acetyl-L-serine + Thiosulfate <=> S-Sulfo-L-cysteine + Acetate (R03132, EC 2.5.1.144). Catalysed by S-sulfo-L-cysteine synthase (O-acetyl-L-serine-dependent): K788_0003390.
- Naringenin <=> Naringenin 7-O-beta-D-glucoside. Naringenin 7-O-beta-D-glucoside + H2O <=> Naringenin + beta-D-Glucose (R13081, EC 3.2.1.21). Catalysed by beta-glucosidase: K788_0002928.
- (S)-4-Hydroxymandelonitrile <=> Dhurrin. Dhurrin + H2O <=> (S)-4-Hydroxymandelonitrile + beta-D-Glucose (R10035, EC 3.2.1.21). Catalysed by beta-glucosidase: K788_0002928.
- Galactosylceramide <=> Sulfatide. Sulfatide + H2O <=> Galactosylceramide + Sulfate (R04856, EC 3.1.6.1). Catalysed by arylsulfatase: K788_0001319, K788_0002349.
- Reduced FMN <=> FMN. Reduced FMN + NADP+ <=> FMN + NADPH + H+ (R05706, EC 1.5.1.38). Catalysed by FMN reductase: K788_0007611.
- Reduced FMN <=> Dimethylbenzimidazole. Reduced FMN + Oxygen <=> Dimethylbenzimidazole + D-Erythrose 4-phosphate + H2O (R09083, EC 1.13.11.79). Catalysed by 5,6-dimethylbenzimidazole synthase: K788_0002790.
- Reduced FMN <=> Prenylated FMNH2. Dimethylallyl phosphate + Reduced FMN <=> Prenylated FMNH2 + Orthophosphate (R11225, EC 2.5.1.129). Catalysed by flavin prenyltransferase: K788_0002642, K788_0007028, K788_0007093.
- 2-Hydroxyhepta-2,4-dienedioate <=> 2,4-Dihydroxyhept-2-enedioate. 2-Hydroxyhepta-2,4-dienedioate + H2O <=> 2,4-Dihydroxyhept-2-enedioate (R06897, EC 4.2.1.-). Catalysed by 2-oxo-hept-3-ene-1,7-dioate hydratase: K788_0007885.
- 2-Oxohept-3-enedioate <=> 2,4-Dihydroxyhept-2-enedioate. 2-Oxohept-3-enedioate + H2O <=> 2,4-Dihydroxyhept-2-enedioate (R04132, EC 4.2.1.-). Catalysed by 2-oxo-hept-3-ene-1,7-dioate hydratase: K788_0007885.
